Cardiolipin Biosynthesis CL(16:0/16:0/16:1(9Z)/20:1(11Z)) (PW012430)

Organism: Saccharomyces cerevisiae S288C
Source: YMDB

Proteins
Probable 1-acyl-sn-glycerol-3-phosphate acyltransferase (SLC1, YDL052C, P33333); Glycerol-3-phosphate O-acyltransferase 1 (GPT1, YBL011W, P32784); Glycerol-3-phosphate O-acyltransferase 2 (GPT2, YKR067W, P36148); Lysophospholipid acyltransferase (ALE1, YOR175C, Q08548); CDP-diacylglycerol--glycerol-3-phosphate 3-phosphatidyltransferase (PGS1, YCL004W, P25578); Phosphatidate cytidylyltransferase (CDS1, YBR029C, P38221); Cardiolipin synthase (CRD1, YDL142C, Q07560); Lipase 5 (TGL5, YOR081C, Q12043); Lipase 4 (TGL4, YKR089C, P36165); Phosphatidylglycerophosphatase GEP4, mitochondrial (GEP4, YHR100C, P38812); Taz1p (N1NWI7); Cld1p (N1P9W4); Mitochondrial distribution and morphology protein 35 (MDM35, YKL053C-A, O60200); Mitochondrial distribution and morphology protein 10 (MDM10, YAL010C, P18409); Maintenance of mitochondrial morphology protein 1 (MMM1, YLL006W, P41800); Mitochondrial distribution and morphology protein 34 (MDM34, YGL219C, P53083); Phosphatidate cytidylyltransferase, mitochondrial (TAM41, YGR046W, P53230); Protein UPS1, mitochondrial (UPS1, YLR193C, Q05776); Lysophosphatidic acid:oleoyl-CoA acyltransferase 1 (LOA1, YPR139C, Q06508); Mitochondrial distribution and morphology protein 12 (MDM12, YOL009C, Q92328)

Metabolites
Coenzyme A; Glycerol 3-phosphate; Pyrophosphate; LPA(16:0/0:0); Cytidine triphosphate; Palmityl-CoA; Dihydroxyacetone phosphate; Cytidine monophosphate; NADPH; NADP; hexadec-2-enoyl-CoA; palmitoyl-CoA; hydron; water; phosphate; PA(16:0/16:0); PA(16:0/16:1(9Z)); CL(16:0/16:0/16:1(9Z)/20:1(11Z)); 1-MLCL(0:0/16:0/16:0/16:0); 2-MLCL(16:0/16:0/16:0/0:0); CDP-DG(16:0/16:0); CDP-DG(16:1(9Z)/20:1(11Z)); PGP(16:0/16:0); PG(16:0/16:0); Glycerone phosphate

Reactions of these enzymes among the pathway's metabolites
1. PA(16:0/16:0) + hydron + Cytidine triphosphate => Pyrophosphate + CDP-DG(16:0/16:0); enzyme: Phosphatidate cytidylyltransferase (CDS1), Phosphatidate cytidylyltransferase, mitochondrial (TAM41)
2. CDP-DG(16:0/16:0) + Glycerol 3-phosphate => PGP(16:0/16:0) + hydron + Cytidine monophosphate; enzyme: CDP-diacylglycerol--glycerol-3-phosphate 3-phosphatidyltransferase (PGS1)
3. PGP(16:0/16:0) + water => phosphate + PG(16:0/16:0); enzyme: Phosphatidylglycerophosphatase GEP4, mitochondrial (GEP4)
4. PG(16:0/16:0) + CDP-DG(16:1(9Z)/20:1(11Z)) => Cytidine monophosphate + Hydrogen Ion + CL(16:0/16:0/16:1(9Z)/20:1(11Z)); enzyme: Cardiolipin synthase (CRD1)
5. CL(16:0/16:0/16:1(9Z)/20:1(11Z)) => 1-MLCL(0:0/16:0/16:0/16:0); enzyme: Cld1p (N1P9W4)
6. 2-MLCL(16:0/16:0/16:0/0:0) => CL(16:0/16:0/16:1(9Z)/20:1(11Z)); enzyme: Taz1p (N1NWI7)